Cardiolipin Biosynthesis CL(16:0/16:0/20:5(5Z,8Z,11Z,14Z,17Z)/18:1(9Z)) (SMP0663950)

Organism: Rattus norvegicus
Category: Metabolite Pathway / Metabolic
Propagated by homology from SMP0223435

Description
Cardiolipin (CL) is an important component of the inner mitochondrial membrane where it constitutes about 20% of the total lipid composition. It is essential for the optimal function of numerous enzymes that are involved in mitochondrial energy metabolism (Wikipedia). Cardiolipin biosynthesis occurs mainly in the mitochondria, but there also exists an alternative synthesis route for CDP-diacylglycerol that takes place in the endoplasmic reticulum. This second route may supplement this pathway. All membrane-localized enzymes are coloured dark green in the image. First, dihydroxyacetone phosphate (or glycerone phosphate) from glycolysis is used by the cytosolic enzyme glycerol-3-phosphate dehydrogenase [NAD(+)] to synthesize sn-glycerol 3-phosphate. Second, the mitochondrial outer membrane enzyme glycerol-3-phosphate acyltransferase esterifies an acyl-group to the sn-1 position of sn-glycerol 3-phosphate to form 1-acyl-sn-glycerol 3-phosphate (lysophosphatidic acid or LPA). Third, the enzyme 1-acyl-sn-glycerol-3-phosphate acyltransferase converts LPA into phosphatidic acid (PA or 1,2-diacyl-sn-glycerol 3-phosphate) by esterifying an acyl-group to the sn-2 position of the glycerol backbone. PA is then transferred to the inner mitochondrial membrane to continue cardiolipin synthesis. Fourth, magnesium-dependent phosphatidate cytidylyltransferase catalyzes the conversion of PA into CDP-diacylglycerol. Fifth, CDP-diacylglycerol--glycerol-3-phosphate 3-phosphatidyltransferase synthesizes phosphatidylglycerophosphate (PGP). Sixth, phosphatidylglycerophosphatase and protein-tyrosine phosphatase dephosphorylates PGP to form phosphatidylglycerol (PG). Last, cardiolipin synthase catalyzes the synthesis of cardiolipin by transferring a phosphatidyl group from a second CDP-diacylglycerol to PG. It requires a divalent metal cation cofactor.

References
PMID 15057822, PMID 22673903, PMID 15489334, PMID 15632090